One subsystem of Path2Models BMID000000142119, a genome-scale metabolic model of Leptolyngbya sp. PCC 7376: 10 reactions and 6 genes.
The model assigns no subsystems; reactions are grouped by the KEGG pathway of their KEGG reaction, so a group may be only a fragment of its pathway. Arrows are two-way because the pipeline did not curate directions.

- H2O + L-isoleucine zwitterion + dioxygen <-> NH4(+) + hydrogen peroxide + (S)-3-methyl-2-oxovalerate in the intracellular. L-Isoleucine:oxygen oxidoreductase (deaminating) (EC 1.4.3.2), encoded by Lepto7376_3409.
- 2-oxoglutarate + L-isoleucine zwitterion <-> (S)-3-methyl-2-oxovalerate + L-glutamate in the intracellular. L-Isoleucine:2-oxoglutarate aminotransferase (EC 2.6.1.42, 2.6.1.67), encoded by Lepto7376_3409.
- 2 H(+) + (S)-3-methyl-2-oxovalerate + Thiamine diphosphate <-> CO(2) + 2-Methyl-1-hydroxybutyl-TPP in the intracellular. R07603 (EC 1.2.4.4), encoded by Lepto7376_3154.
- H(+) + [Dihydrolipoyllysine-residue (2-methylpropanoyl)transferase] S-(2-methylbutanoyl)dihydrolipoyllysine + Thiamine diphosphate <-> 2-Methyl-1-hydroxybutyl-TPP + Enzyme N6-(lipoyl)lysine in the intracellular. R07604 (EC 1.2.4.4), encoded by Lepto7376_3154.
- H(+) + NADH(2-) + Enzyme N6-(lipoyl)lysine <-> dihydrolipoylprotein + NAD(+) in the intracellular. enzyme N6-(dihydrolipoyl)lysine:NAD+ oxidoreductase (EC 1.8.1.4), encoded by Lepto7376_3154 or Lepto7376_1509 or Lepto7376_2191 or Lepto7376_3323.
- dihydrolipoylprotein + 2-methylbutanoyl-CoA <-> CoA + [Dihydrolipoyllysine-residue (2-methylpropanoyl)transferase] S-(2-methylbutanoyl)dihydrolipoyllysine in the intracellular. (S)-2-methylbutanoyl-CoA:enzyme N6-(dihydrolipoyl)lysine S-(2-methylbutanoyl)transferase (EC 2.3.1.168), encoded by Lepto7376_3154.
- H(+) + NADH(2-) + NH4(+) + 4-methyl-2-oxopentanoate <-> L-leucine zwitterion + H2O + NAD(+) in the intracellular. L-leucine:NAD+ oxidoreductase (deaminating) (EC 1.4.1.9), encoded by Lepto7376_3409.
- 4-methyl-2-oxopentanoate + L-glutamate <-> L-leucine zwitterion + 2-oxoglutarate in the intracellular. L-Leucine:2-oxoglutarate aminotransferase (EC 2.6.1.42, 2.6.1.6, 2.6.1.67), encoded by Lepto7376_3409.
- 3-methyl-2-oxobutanoate + L-glutamate <-> L-valine zwitterion + 2-oxoglutarate in the intracellular. L-Valine:2-oxoglutarate aminotransferase (EC 2.6.1.42, 2.6.1.6), encoded by Lepto7376_3409 or Lepto7376_3267.
- H(+) + NADH(2-) + NH4(+) + 3-methyl-2-oxobutanoate <-> L-valine zwitterion + H2O + NAD(+) in the intracellular. L-Valine:NAD+ oxidoreductase(deaminating) (EC 1.4.1.23, 1.4.1.9), encoded by Lepto7376_3267 or Lepto7376_3409.

Subsystem: Valine, leucine and isoleucine degradation